One subsystem of Lactobacillus fermentum CECT 5716 (Tjmoutinho/Lactobacillus), a genome-scale metabolic model of Limosilactobacillus fermentum CECT 5716: 8 reactions and 11 genes.
The model file names no subsystems; reactions are grouped by the subsystem or pathway that their identifiers have in BiGG, VMH, KEGG or MetaCyc, so a group may be only a fragment of its pathway.

reaction | equation | compartment | EC | gene rule | PMID
Nicotinamide amidohydrolase | H2O + Nicotinamide => NH3 + Niacin | cytosol | 3.5.1.19, 3.5.1.4 | 712938_._3_._peg_._1711 | -
Nicotinate D-ribonucleotide:diphosphate phosphoribosyltransferase | PPi + Nicotinate ribonucleotide <=> PRPP + Niacin | cytosol | 2.4.2.11 | 712938_._3_._peg_._1712 or 712938_._3_._peg_._200 | -
Nicotinate-nucleotide:pyrophosphate phosphoribosyltransferase (carboxylating) | H+ + PRPP + Quinolinate => CO2 + PPi + Nicotinate ribonucleotide | cytosol | 2.4.2.19 | 712938_._3_._peg_._1859 | -
ATP:nicotinamide-nucleotide adenylyltransferase | ATP + Nicotinate ribonucleotide <=> PPi + Deamido-NAD | cytosol | 2.7.7.1, 2.7.7.18 | 712938_._3_._peg_._1604 or 712938_._3_._peg_._1604 | -
deamido-NAD+:ammonia ligase (AMP-forming) | ATP + NH3 + Deamido-NAD => NAD + PPi + AMP + 2 H+ | cytosol | 6.3.1.5, 6.3.5.1 | 712938_._3_._peg_._201 or 712938_._3_._peg_._202 or 712938_._3_._peg_._203 | -
ATP:N-ribosylnicotinamide 5'-phosphotransferase | ATP + N-Ribosylnicotinamide <=> ADP + H+ + Nicotinamide ribonucleotide | cytosol | 2.7.1.22 | 712938_._3_._peg_._828 or 712938_._3_._peg_._829 | -
ATP:nicotinamide-nucleotide adenylyltransferase | ATP + Nicotinamide ribonucleotide <=> NAD + PPi | cytosol | 2.7.7.1, 2.7.7.18 | 712938_._3_._peg_._1604 | -
ATP:NAD+ 2'-phosphotransferase | ATP + NAD <=> NADP + ADP + H+ | cytosol | 2.7.1.23 | 712938_._3_._peg_._579 | -

Genes: 712938_._3_._peg_._1859, 712938_._3_._peg_._1711, 712938_._3_._peg_._1604, 712938_._3_._peg_._1712, 712938_._3_._peg_._200, 712938_._3_._peg_._828, 712938_._3_._peg_._829, 712938_._3_._peg_._579, 712938_._3_._peg_._201, 712938_._3_._peg_._202, 712938_._3_._peg_._203

Subsystem: Nicotinate and nicotinamide metabolism